One subsystem of AGORA 1.03 Bacillus mycoides DSM 2048, a genome-scale metabolic model of Bacillus mycoides DSM 2048: 18 reactions and 28 genes.

reaction | equation | compartment | EC | gene rule | PMID
aldehyde dehydrogenase (aminoacetaldehyde, nad[c]) | Aminoacetaldehyde + H2O + NAD+ <=> Glycine + 2 H+ + NADH | cytosol | - | g.2087.peg.2446 or g.2087.peg.3694 or g.2087.peg.488 | -
2-Oxogluterate synthase | CO2 + NADH + Succinyl-CoA => 2-Oxoglutarate + CoA + NAD+ | cytosol | - | 526997.3.peg.1548 or 526997.3.peg.1549 | -
alcohol dehydrogenase (glycerol) | D-Glyceraldehyde + H+ + NADH <=> Glycerol + NAD+ | cytosol | 1.1.1.21, 1.1.1.72 | g.2087.peg.3829 or g.2087.peg.4307 or g.2087.peg.2296 or g.2087.peg.1874 | -
alcohol dehydrogenase (butanol) | butanol + NAD+ <=> Butanal + H+ + NADH | cytosol | 1.1.1, 1.1.1.- | g.2087.peg.3714 and unknown gene | -
S lactate acetaldehyde lyase formate forming, irreversible | (S)-lactate => acetaldehyde + Formate | cytosol | - | g.2087.peg.1882 | -
acetaldehyde dehydrogenase (acetylating) | acetaldehyde + CoA + NAD+ <=> Acetyl-CoA + H+ + NADH | cytosol | 1.2.1.10 | g.2087.peg.4307 | -
Acetyl-CoA:carbon-dioxide ligase (ADP-forming) | Acetyl-CoA + Carboxybiotin-carboxyl-carrier protein => Holocarboxylase (biotin covalent bound to Lys residue of apoC) + Malonyl-CoA | cytosol | - | (g.2087.peg.5217 or g.2087.peg.4973) and g.2087.peg.4005 | -
phosphotransacetylase | Acetyl-CoA + phosphate <=> Acetyl phosphate + CoA | cytosol | 2.3.1.8 | g.2087.peg.5453 | -
acetate kinase | acetate + ATP <=> Acetyl phosphate + ADP | cytosol | 2.7.2.1, 2.7.2.15 | g.2087.peg.4257 | -
L-Lactate dehydrogenase (ubiquinone) | (S)-lactate + Ubiquinone-8 => pyruvate + Ubiquinol-8 | cytosol | 1.1.2.3 | g.2087.peg.1804 or g.2087.peg.4930 or g.2087.peg.4305 | -
L-Lactate dehydrogenase, reversible | 2 Ferricytochrome c + (S)-lactate <=> 2 Ferrocytochrome C + 2 H+ + pyruvate | cytosol | - | g.2087.peg.4305 or g.2087.peg.4930 or g.2087.peg.1804 | -
pyruvate formate lyase | CoA + pyruvate => Acetyl-CoA + Formate | cytosol | 2.3.1.54 | g.2087.peg.2539 or g.2087.peg.2421 | -
pyruvate oxidase | H2O + pyruvate + Ubiquinone-8 => acetate + CO2 + Ubiquinol-8 | cytosol | - | g.2087.peg.1343 | -
pyruvate decarboxylase | H+ + pyruvate => acetaldehyde + CO2 | cytosol | 4.1.1.1 | g.2087.peg.2512 or g.2087.peg.2512 | -
L-Lactate dehydrogenase (menaquinone) | (S)-lactate + Menaquinone 8 => Menaquinol 8 + pyruvate | cytosol | 1.1.2.3 | g.2087.peg.1804 or g.2087.peg.4930 or g.2087.peg.4305 | -
Malic Enzyme (NADP) | (S)-malate(2-) + NADP+ => CO2 + NADPH + pyruvate | cytosol | 1.1.1.40 | g.2087.peg.4042 | -
Methylglyoxal Synthase | Dihydroxyacetone phosphate => methylglyoxal + phosphate | cytosol | 4.2.3.3 | g.2087.peg.130 | -
Lactoylglutathione Lyase | Reduced glutathione + methylglyoxal => (R)-S-lactoylglutathionate(1-) | cytosol | 4.4.1.5 | g.2087.peg.4532 or g.2087.peg.600 or g.2087.peg.2589 | -

Subsystem: Pyruvate metabolism